AGORA2 Streptococcus agalactiae GB00923: Phenylalanine metabolism
Organism: Streptococcus agalactiae GB00923
11 reactions and 15 genes.

reaction | equation | compartment | EC | gene rule | PMID
DDPA: 3-deoxy-D-arabino-heptulosonate 7-phosphate synthetase | D-Erythrose 4-phosphate + H2O + Phosphoenolpyruvate -> 2-Dehydro-3-deoxy-D-arabino-heptonate 7-phosphate + phosphate | cytosol | 4.1.2.15 | unknown genes and SAG0360_RS120870 | -
DHQS: 3-dehydroquinate synthase | 2-Dehydro-3-deoxy-D-arabino-heptonate 7-phosphate -> 3-Dehydroquinate + phosphate | cytosol | 4.2.3.4 | WP_001195725.1 or SAG0360_RS117585 | -
DHQTi: 3-dehydroquinate dehydratase, irreversible | 3-Dehydroquinate -> 3-Dehydroshikimate + H2O | cytosol | 4.2.1.10 | SAG0360_RS117590 | -
SHK3Dr: shikimate dehydrogenase | 3-Dehydroshikimate + H+ + NADPH <-> NADP+ + Shikimate | cytosol | 1.1.1.25 | SAG0360_RS120840 or WP_001086864.1 | -
SHKK: shikimate kinase | ATP + Shikimate -> ADP + H+ + Shikimate 5-phosphate | cytosol | 2.7.1.71 | 1154951.3.263_1.peg | -
PSCVT: 3-phosphoshikimate 1-carboxyvinyltransferase | Phosphoenolpyruvate + Shikimate 5-phosphate <-> 5-O-(1-Carboxyvinyl)-3-phosphoshikimate + phosphate | cytosol | 2.5.1.19 | 1154951.3.262_6.peg | -
CHORS: chorismate synthase | 5-O-(1-Carboxyvinyl)-3-phosphoshikimate -> chorismate + phosphate | cytosol | 4.2.3.5 | 1154951.3.1069_9.peg | -
CHORM: chorismate mutase | chorismate -> Prephenate | cytosol | 5.4.99.5 | 1154951.3.2027_10.peg or 1154951.3.81_10.peg | -
LARGNAT: L-arogenate:2-oxoglutarate aminotransferase | L-Arogenate + Oxaloacetate <-> L-aspartate + Prephenate | cytosol | 2.6.1.57 | 1154951.3.2041_21.peg or 1154951.3.929_18.peg | -
PHETA1: Phenylalanine Transaminase | 2-Oxoglutarate + L-phenylalanine <-> L-glutamate + keto-phenylpyruvate | cytosol | 2.6.1.1, 2.6.1.42, 2.6.1.5, 2.6.1.57, 2.6.1.58, 2.6.1.9 | 1154951.3.2041_21.peg or 1154951.3.929_18.peg | -
PHYCBOXL: L-Phenylalanine Carboxy-Lyase | H+ + L-phenylalanine -> CO2 + 2-phenylethanamine | cytosol | 4.1.1.28, 4.1.1.53 | SAG0360_RS114400 or WP_000019267.1 | -